One subsystem of lane122s000599_bin.1.p (franciscozorrilla/soil_auxo), a genome-scale metabolic model of an organism or community that the file does not name: 10 reactions and 8 genes.
The model file names no subsystems; reactions are grouped by the subsystem or pathway that their identifiers have in BiGG, VMH, KEGG or MetaCyc, so a group may be only a fragment of its pathway.

reaction | equation | compartment | EC | gene rule | PMID
Aminopropanol dehydrogenase reversible | Aminoacetone + H+ + Nicotinamide adenine dinucleotide - reduced <-> 1-Aminopropan-2-ol + Nicotinamide adenine dinucleotide | cytosol | 1.1.1.75, 2.3.1.37 | - | -
Aspartate kinase | L-Aspartate + ATP <-> 4-Phospho-L-aspartate + ADP | cytosol | 2.7.2.4 | NODE_16_length_15484_cov_3_010190_1 or NODE_98_length_4944_cov_1_948223_5 | -
Aspartate-semialdehyde dehydrogenase | L-Aspartate 4-semialdehyde + Nicotinamide adenine dinucleotide phosphate + Phosphate <-> 4-Phospho-L-aspartate + H+ + Nicotinamide adenine dinucleotide phosphate - reduced | cytosol | 1.2.1.11 | NODE_159_length_2719_cov_2_413323_2 | -
L-allo-threonine dehydrogenase | L-Allo-threonine + Nicotinamide adenine dinucleotide phosphate <-> L-2-Amino-3-oxobutanoate + H+ + Nicotinamide adenine dinucleotide phosphate - reduced | cytosol | 1.1.1.381 | NODE_197_length_2003_cov_2_022845_1 or NODE_8_length_18157_cov_2_721128_17 | -
Homoserine dehydrogenase (NADPH) | L-Homoserine + Nicotinamide adenine dinucleotide phosphate <-> L-Aspartate 4-semialdehyde + H+ + Nicotinamide adenine dinucleotide phosphate - reduced | cytosol | 1.1.1.3 | NODE_2_length_27296_cov_2_656747_9 | -
Dihydrodipicolinate synthase | L-Aspartate 4-semialdehyde + Pyruvate -> 2,3-Dihydrodipicolinate + 2 H2O + H+ | cytosol | - | - | -
Homoserine kinase | ATP + L-Homoserine -> ADP + H+ + O-Phospho-L-homoserine | cytosol | 2.7.1.39 | NODE_8_length_18157_cov_2_721128_14 | -
Threonine synthase | H2O + O-Phospho-L-homoserine -> Phosphate + L-Threonine | cytosol | 4.2.3.1 | NODE_22_length_13889_cov_2_318636_16 | -
L-allo-Threonine Aldolase | L-Allo-threonine -> Acetaldehyde + Glycine | cytosol | - | - | -
Diaminopimelate epimerase | LL-2,6-Diaminoheptanedioate <-> Meso-2,6-Diaminoheptanedioate | cytosol | 5.1.1.7 | - | -

Subsystem: Threonine and Lysine Metabolism